Glycerophospholipid metabolism in an organism or community that the file does not name (part 2 of 2)
Subsystem of ecoli_ac (vandanparmar/PartIIIProject), a genome-scale metabolic model of an organism or community that the file does not name. It holds 248 reactions.
The model file names no subsystems; reactions are grouped by the subsystem or pathway that their identifiers have in BiGG, VMH, KEGG or MetaCyc, so a group may be only a fragment of its pathway.

126. Apolipoprotein N-acyltransferase (phosphatidylethanolamine, periplasm) (ALPATE160pp)
   Applipoprotein + Phosphatidylethanolamine (dihexadecanoyl, n-C16:0) → 2-Acyl-sn-glycero-3-phosphoethanolamine (n-C16:0) + Lipoprotein  (periplasm)

127. Aldose reductase (acetol) (ALR4x)
   H+ + Nicotinamide adenine dinucleotide - reduced + Acetol cytosol → (R)-Propane-1,2-diol + Nicotinamide adenine dinucleotide  (cytosol)

128. Glycerophosphodiester phosphodiesterase (Glycerophosphocholine) (GPDDA1), EC 3.1.4.2, 3.1.4.46
   H2O + Sn-Glycero-3-phosphocholine → H+ + Glycerol 3-phosphate + Choline C5H14NO  (cytosol)

129. Glycerophosphodiester phosphodiesterase (Glycerophosphocholine) (GPDDA1pp), EC 3.1.4.2, 3.1.4.46
   H2O + Sn-Glycero-3-phosphocholine → H+ + Choline C5H14NO + Glycerol 3-phosphate  (periplasm)

130. Glycerophosphodiester phosphodiesterase (Glycerophosphoserine) (GPDDA3), EC 3.1.4.46
   H2O + Glycerophosphoserine → H+ + Glycerol 3-phosphate + ser-L  (cytosol)

131. Glycerophosphodiester phosphodiesterase (Glycerophosphoserine) (GPDDA3pp), EC 3.1.4.46
   H2O + Glycerophosphoserine → H+ + Glycerol 3-phosphate + ser-L  (periplasm)

132. Glycerophosphodiester phosphodiesterase (Glycerophosphoinositol) (GPDDA5), EC 3.1.4.44
   H2O + Sn-Glycero-3-phospho-1-inositol → H+ + Glycerol 3-phosphate + Myo-Inositol  (cytosol)

133. Glycerophosphodiester phosphodiesterase (Glycerophosphoinositol) (GPDDA5pp), EC 3.1.4.44
   H2O + Sn-Glycero-3-phospho-1-inositol → H+ + Glycerol 3-phosphate + Myo-Inositol  (periplasm)

134. Lysophospholipase L2 (2-acylglycerophosphotidate, n-C12:0) (LPLIPAL2A120), EC 3.1.1.5
   H2O + 2-dodecanoyl-sn-glycerol 3-phosphate → 2 H+ + Dodecanoate (n-C12:0) + Glycerol 3-phosphate  (cytosol)

135. Lysophospholipase L2 (2-acylglycerophosphotidate, n-C14:0) (LPLIPAL2A140), EC 3.1.1.5
   H2O + 2-tetradecanoyl-sn-glycerol 3-phosphate → 2 H+ + Tetradecanoate (n-C14:0) + Glycerol 3-phosphate  (cytosol)

136. Lysophospholipase L2 (2-acylglycerophosphotidate, n-C14:1) (LPLIPAL2A141), EC 3.1.1.5
   H2O + 2-tetradec-7-enoyl-sn-glycerol 3-phosphate → 2 H+ + Tetradecenoate (n-C14:1) + Glycerol 3-phosphate  (cytosol)

137. Lysophospholipase L2 (2-acylglycerophosphotidate, n-C16:0) (LPLIPAL2A160), EC 3.1.1.5
   H2O + 2-hexadecanoyl-sn-glycerol 3-phosphate → 2 H+ + Hexadecanoate (n-C16:0) + Glycerol 3-phosphate  (cytosol)

138. Lysophospholipase L2 (2-acylglycerophosphotidate, n-C16:1) (LPLIPAL2A161)
   H2O + 2-hexadec-9-enoyl-sn-glycerol 3-phosphate → 2 H+ + Hexadecenoate (n-C16:1) + Glycerol 3-phosphate  (cytosol)

139. Lysophospholipase L2 (2-acylglycerophosphotidate, n-C18:0) (LPLIPAL2A180), EC 3.1.1.5
   H2O + 2-octadecanoyl-sn-glycerol 3-phosphate → 2 H+ + Octadecanoate (n-C18:0) + Glycerol 3-phosphate  (cytosol)

140. Lysophospholipase L2 (2-acylglycerophosphotidate, n-C18:1) (LPLIPAL2A181)
   H2O + 2-octadec-11-enoyl-sn-glycerol 3-phosphate → 2 H+ + Octadecenoate (n-C18:1) + Glycerol 3-phosphate  (cytosol)

141. Lysophospholipase L2 (2-acylglycerophosphoethanolamine, n-C12:0) (LPLIPAL2E120)
   H2O + 2-Acyl-sn-glycero-3-phosphoethanolamine (n-C12:0) → H+ + Dodecanoate (n-C12:0) + Sn-Glycero-3-phosphoethanolamine  (cytosol)

142. Lysophospholipase L2 (2-acylglycerophosphoethanolamine, n-C14:0) (LPLIPAL2E140)
   H2O + 2-Acyl-sn-glycero-3-phosphoethanolamine (n-C14:0) → H+ + Tetradecanoate (n-C14:0) + Sn-Glycero-3-phosphoethanolamine  (cytosol)

143. Lysophospholipase L2 (2-acylglycerophosphoethanolamine, n-C14:1) (LPLIPAL2E141)
   H2O + 2-Acyl-sn-glycero-3-phosphoethanolamine (n-C14:1) → H+ + Tetradecenoate (n-C14:1) + Sn-Glycero-3-phosphoethanolamine  (cytosol)

144. Lysophospholipase L2 (2-acylglycerophosphoethanolamine, n-C16:0) (LPLIPAL2E160), EC 3.1.1.5
   H2O + 2-Acyl-sn-glycero-3-phosphoethanolamine (n-C16:0) → H+ + Hexadecanoate (n-C16:0) + Sn-Glycero-3-phosphoethanolamine  (cytosol)

145. Lysophospholipase L2 (2-acylglycerophosphoethanolamine, n-C16:1) (LPLIPAL2E161)
   H2O + 2-Acyl-sn-glycero-3-phosphoethanolamine (n-C16:1) → H+ + Hexadecenoate (n-C16:1) + Sn-Glycero-3-phosphoethanolamine  (cytosol)

146. Lysophospholipase L2 (2-acylglycerophosphoethanolamine, n-C18:0) (LPLIPAL2E180), EC 3.1.1.5
   H2O + 2-Acyl-sn-glycero-3-phosphoethanolamine (n-C18:0) → H+ + Octadecanoate (n-C18:0) + Sn-Glycero-3-phosphoethanolamine  (cytosol)

147. Lysophospholipase L2 (2-acylglycerophosphoethanolamine, n-C18:1) (LPLIPAL2E181)
   H2O + 2-Acyl-sn-glycero-3-phosphoethanolamine (n-C18:1) → H+ + Octadecenoate (n-C18:1) + Sn-Glycero-3-phosphoethanolamine  (cytosol)

148. Lysophospholipase L2 (2-acylglycerophosphoglycerol, n-C12:0) (LPLIPAL2G120)
   H2O + 2-Acyl-sn-glycero-3-phosphoglycerol (n-C12:0) → H+ + Dodecanoate (n-C12:0) + Glycerophosphoglycerol  (cytosol)

149. Lysophospholipase L2 (2-acylglycerophosphoglycerol, n-C14:0) (LPLIPAL2G140)
   H2O + 2-Acyl-sn-glycero-3-phosphoglycerol (n-C14:0) → H+ + Tetradecanoate (n-C14:0) + Glycerophosphoglycerol  (cytosol)

150. Lysophospholipase L2 (2-acylglycerophosphoglycerol, n-C14:1) (LPLIPAL2G141)
   H2O + 2-Acyl-sn-glycero-3-phosphoglycerol (n-C14:1) → H+ + Tetradecenoate (n-C14:1) + Glycerophosphoglycerol  (cytosol)

151. Lysophospholipase L2 (2-acylglycerophosphoglycerol, n-C16:0) (LPLIPAL2G160)
   H2O + 2-Acyl-sn-glycero-3-phosphoglycerol (n-C16:0) → H+ + Hexadecanoate (n-C16:0) + Glycerophosphoglycerol  (cytosol)

152. Lysophospholipase L2 (2-acylglycerophosphoglycerol, n-C16:1) (LPLIPAL2G161)
   H2O + 2-Acyl-sn-glycero-3-phosphoglycerol (n-C16:1) → H+ + Hexadecenoate (n-C16:1) + Glycerophosphoglycerol  (cytosol)

153. Lysophospholipase L2 (2-acylglycerophosphoglycerol, n-C18:0) (LPLIPAL2G180)
   H2O + 2-Acyl-sn-glycero-3-phosphoglycerol (n-C18:0) → H+ + Octadecanoate (n-C18:0) + Glycerophosphoglycerol  (cytosol)

154. Lysophospholipase L2 (2-acylglycerophosphoglycerol, n-C18:1) (LPLIPAL2G181)
   H2O + 2-Acyl-sn-glycero-3-phosphoglycerol (n-C18:1) → H+ + Octadecenoate (n-C18:1) + Glycerophosphoglycerol  (cytosol)

155. Phosphatidylglycerol phosphate phosphatase (periplasm, n-C14:0) (PGPP120pp), EC 3.1.3.27
   H2O + Phosphatidylglycerophosphate (didodecanoyl, n-C12:0) → Phosphate + Phosphatidylglycerol (didodecanoyl, n-C12:0)  (periplasm)

156. Cardiolipin synthase (periplasmic, n-C12:0) (CLPNS120pp)
   2 Phosphatidylglycerol (didodecanoyl, n-C12:0) ⇌ Cardiolipin (tetradodecanoyl, n-C12:0) + Glycerol  (periplasm)

157. Cardiolipin hydrolase (periplasm, n-C12:0) (CLPNH120pp)
   H2O + Cardiolipin (tetradodecanoyl, n-C12:0) → H+ + 1,2-didodecanoyl-sn-glycerol 3-phosphate + Phosphatidylglycerol (didodecanoyl, n-C12:0)  (periplasm)

158. Phosphatidate phosphatase (periplasmic, n-C12:0) (PAPA120pp)
   H2O + 1,2-didodecanoyl-sn-glycerol 3-phosphate → 1,2-Diacyl-sn-glycerol (didodecanoyl, n-C12:0) + Phosphate  (periplasm)

159. Phospholipase A1 (phosphatidate, n-C12:0) (periplasm) (PLIPA1A120pp), EC 3.1.1.32
   H2O + 1,2-didodecanoyl-sn-glycerol 3-phosphate → 2-dodecanoyl-sn-glycerol 3-phosphate + Dodecanoate (n-C12:0)  (periplasm)

160. Phospholipase A2 (phosphatidate, n-C12:0) (periplasm) (PLIPA2A120pp), EC 3.1.1.4
   H2O + 1,2-didodecanoyl-sn-glycerol 3-phosphate → H+ + Dodecanoate (n-C12:0) + 1-dodecanoyl-sn-glycerol 3-phosphate  (periplasm)

161. Lysophospholipase L1 (2-acylglycerophosphotidate, n-C12:0) (periplasm) (LPLIPAL1A120pp), EC 3.1.1.5
   H2O + 1-dodecanoyl-sn-glycerol 3-phosphate → H+ + Dodecanoate (n-C12:0) + Glycerol 3-phosphate  (periplasm)

162. Phospholipase A1 (phosphatidylglycerol, n-C12:0) (periplasm) (PLIPA1G120pp)
   H2O + Phosphatidylglycerol (didodecanoyl, n-C12:0) → H+ + 2-Acyl-sn-glycero-3-phosphoglycerol (n-C12:0) + Dodecanoate (n-C12:0)  (periplasm)

163. Phospholipase A2 (phosphatidylglycerol, n-C12:0) (periplasm) (PLIPA2G120pp)
   H2O + Phosphatidylglycerol (didodecanoyl, n-C12:0) → H+ + Dodecanoate (n-C12:0) + 1-Acyl-sn-glycero-3-phosphoglycerol (n-C12:0)  (periplasm)

164. Lysophospholipase L1 (2-acylglycerophosphoglycerol, n-C12:0) (periplasm) (LPLIPAL1G120pp)
   H2O + 1-Acyl-sn-glycero-3-phosphoglycerol (n-C12:0) → H+ + Dodecanoate (n-C12:0) + Glycerophosphoglycerol  (periplasm)

165. Glycerophosphodiester phosphodiesterase (Glycerophosphoglycerol) (GPDDA4pp), EC 3.1.4.46
   H2O + Glycerophosphoglycerol → H+ + Glycerol + Glycerol 3-phosphate  (periplasm)

166. Cardiolipin synthase (periplasmic, n-C14:0) (CLPNS140pp)
   2 Phosphatidylglycerol (ditetradecanoyl, n-C14:0) ⇌ Cardiolipin (tetratetradecanoyl, n-C14:0) + Glycerol  (periplasm)

167. Cardiolipin hydrolase (periplasm, n-C14:0) (CLPNH140pp)
   H2O + Cardiolipin (tetratetradecanoyl, n-C14:0) → H+ + 1,2-ditetradecanoyl-sn-glycerol 3-phosphate + Phosphatidylglycerol (ditetradecanoyl, n-C14:0)  (periplasm)

168. Phosphatidate phosphatase (periplasmic, n-C14:0) (PAPA140pp)
   H2O + 1,2-ditetradecanoyl-sn-glycerol 3-phosphate → 1,2-Diacyl-sn-glycerol (ditetradecanoyl, n-C14:0) + Phosphate  (periplasm)

169. Phospholipase A1 (phosphatidate, n-C14:0) (periplasm) (PLIPA1A140pp), EC 3.1.1.32
   H2O + 1,2-ditetradecanoyl-sn-glycerol 3-phosphate → 2-tetradecanoyl-sn-glycerol 3-phosphate + Tetradecanoate (n-C14:0)  (periplasm)

170. Phospholipase A2 (phosphatidate, n-C14:0) (periplasm) (PLIPA2A140pp), EC 3.1.1.4
   H2O + 1,2-ditetradecanoyl-sn-glycerol 3-phosphate → H+ + Tetradecanoate (n-C14:0) + 1-tetradecanoyl-sn-glycerol 3-phosphate  (periplasm)

171. Lysophospholipase L1 (2-acylglycerophosphotidate, n-C14:0) (periplasm) (LPLIPAL1A140pp), EC 3.1.1.5
   H2O + 1-tetradecanoyl-sn-glycerol 3-phosphate → H+ + Tetradecanoate (n-C14:0) + Glycerol 3-phosphate  (periplasm)

172. Phospholipase A1 (phosphatidylglycerol, n-C14:0) (periplasm) (PLIPA1G140pp)
   H2O + Phosphatidylglycerol (ditetradecanoyl, n-C14:0) → H+ + 2-Acyl-sn-glycero-3-phosphoglycerol (n-C14:0) + Tetradecanoate (n-C14:0)  (periplasm)

173. Phospholipase A2 (phosphatidylglycerol, n-C14:0) (periplasm) (PLIPA2G140pp)
   H2O + Phosphatidylglycerol (ditetradecanoyl, n-C14:0) → H+ + Tetradecanoate (n-C14:0) + 1-Acyl-sn-glycero-3-phosphoglycerol (n-C14:0)  (periplasm)

174. Lysophospholipase L1 (2-acylglycerophosphoglycerol, n-C14:0) (periplasm) (LPLIPAL1G140pp)
   H2O + 1-Acyl-sn-glycero-3-phosphoglycerol (n-C14:0) → H+ + Tetradecanoate (n-C14:0) + Glycerophosphoglycerol  (periplasm)

175. Cardiolipin synthase (periplasmic, n-C14:1) (CLPNS141pp)
   2 Phosphatidylglycerol (ditetradec-7-enoyl, n-C14:1) ⇌ Cardiolipin (tetratetradec-7-enoyl, n-C14:1) + Glycerol  (periplasm)

176. Cardiolipin hydrolase (periplasm, n-C14:1) (CLPNH141pp)
   H2O + Cardiolipin (tetratetradec-7-enoyl, n-C14:1) → H+ + 1,2-ditetradec-7-enoyl-sn-glycerol 3-phosphate + Phosphatidylglycerol (ditetradec-7-enoyl, n-C14:1)  (periplasm)

177. Phosphatidate phosphatase (periplasmic, n-C14:1) (PAPA141pp)
   H2O + 1,2-ditetradec-7-enoyl-sn-glycerol 3-phosphate → 1,2-Diacyl-sn-glycerol (ditetradec-7-enoyl, n-C14:1) + Phosphate  (periplasm)

178. Phospholipase A1 (phosphatidate, n-C14:1) (periplasm) (PLIPA1A141pp), EC 3.1.1.32
   H2O + 1,2-ditetradec-7-enoyl-sn-glycerol 3-phosphate → 2-tetradec-7-enoyl-sn-glycerol 3-phosphate + Tetradecenoate (n-C14:1)  (periplasm)

179. Phospholipase A2 (phosphatidate, n-C14:1) (periplasm) (PLIPA2A141pp), EC 3.1.1.4
   H2O + 1,2-ditetradec-7-enoyl-sn-glycerol 3-phosphate → H+ + Tetradecenoate (n-C14:1) + 1-tetradec-7-enoyl-sn-glycerol 3-phosphate  (periplasm)

180. Lysophospholipase L1 (2-acylglycerophosphotidate, n-C14:1) (periplasm) (LPLIPAL1A141pp), EC 3.1.1.5
   H2O + 1-tetradec-7-enoyl-sn-glycerol 3-phosphate → H+ + Tetradecenoate (n-C14:1) + Glycerol 3-phosphate  (periplasm)

181. Phospholipase A1 (phosphatidylglycerol, n-C14:1) (periplasm) (PLIPA1G141pp)
   H2O + Phosphatidylglycerol (ditetradec-7-enoyl, n-C14:1) → H+ + 2-Acyl-sn-glycero-3-phosphoglycerol (n-C14:1) + Tetradecenoate (n-C14:1)  (periplasm)

182. Phospholipase A2 (phosphatidylglycerol, n-C14:1) (periplasm) (PLIPA2G141pp)
   H2O + Phosphatidylglycerol (ditetradec-7-enoyl, n-C14:1) → H+ + Tetradecenoate (n-C14:1) + 1-Acyl-sn-glycero-3-phosphoglycerol (n-C14:1)  (periplasm)

183. Lysophospholipase L1 (2-acylglycerophosphoglycerol, n-C14:1) (periplasm) (LPLIPAL1G141pp)
   H2O + 1-Acyl-sn-glycero-3-phosphoglycerol (n-C14:1) → H+ + Tetradecenoate (n-C14:1) + Glycerophosphoglycerol  (periplasm)

184. Cardiolipin synthase (periplasmic, n-C16:0) (CLPNS160pp)
   2 Phosphatidylglycerol (dihexadecanoyl, n-C16:0) ⇌ Cardiolipin (tetrahexadecanoyl, n-C16:0) + Glycerol  (periplasm)

185. Cardiolipin hydrolase (periplasm, n-C16:0) (CLPNH160pp)
   H2O + Cardiolipin (tetrahexadecanoyl, n-C16:0) → H+ + Phosphatidylglycerol (dihexadecanoyl, n-C16:0) + 1,2-dihexadecanoyl-sn-glycerol 3-phosphate  (periplasm)

186. Phosphatidate phosphatase (periplasmic, n-C16:0) (PAPA160pp), EC 3.1.3.4
   H2O + 1,2-dihexadecanoyl-sn-glycerol 3-phosphate → 1,2-Diacyl-sn-glycerol (dihexadecanoyl, n-C16:0) + Phosphate  (periplasm)

187. Phospholipase A1 (phosphatidate, n-C16:0) (periplasm) (PLIPA1A160pp), EC 3.1.1.32
   H2O + 1,2-dihexadecanoyl-sn-glycerol 3-phosphate → 2-hexadecanoyl-sn-glycerol 3-phosphate + Hexadecanoate (n-C16:0)  (periplasm)

188. Phospholipase A2 (phosphatidate, n-C16:0) (periplasm) (PLIPA2A160pp), EC 3.1.1.4
   H2O + 1,2-dihexadecanoyl-sn-glycerol 3-phosphate → H+ + Hexadecanoate (n-C16:0) + 1-hexadecanoyl-sn-glycerol 3-phosphate  (periplasm)

189. Lysophospholipase L1 (2-acylglycerophosphotidate, n-C16:0) (periplasm) (LPLIPAL1A160pp), EC 3.1.1.5
   H2O + 1-hexadecanoyl-sn-glycerol 3-phosphate → H+ + Hexadecanoate (n-C16:0) + Glycerol 3-phosphate  (periplasm)

190. Apolipoprotein N-acyltransferase (phosphatidylglycerol, periplasm) (ALPATG160pp)
   Applipoprotein + Phosphatidylglycerol (dihexadecanoyl, n-C16:0) → 2-Acyl-sn-glycero-3-phosphoglycerol (n-C16:0) + Lipoprotein  (periplasm)

191. Phospholipase A1 (phosphatidylglycerol, n-C16:0) (periplasm) (PLIPA1G160pp)
   H2O + Phosphatidylglycerol (dihexadecanoyl, n-C16:0) → H+ + 2-Acyl-sn-glycero-3-phosphoglycerol (n-C16:0) + Hexadecanoate (n-C16:0)  (periplasm)

192. Phospholipase A2 (phosphatidylglycerol, n-C16:0) (periplasm) (PLIPA2G160pp)
   H2O + Phosphatidylglycerol (dihexadecanoyl, n-C16:0) → H+ + Hexadecanoate (n-C16:0) + 1-Acyl-sn-glycero-3-phosphoglycerol (n-C16:0)  (periplasm)

193. Lysophospholipase L1 (2-acylglycerophosphoglycerol, n-C16:0) (periplasm) (LPLIPAL1G160pp)
   H2O + 1-Acyl-sn-glycero-3-phosphoglycerol (n-C16:0) → H+ + Hexadecanoate (n-C16:0) + Glycerophosphoglycerol  (periplasm)

194. Cardiolipin synthase (periplasmic, n-C16:1) (CLPNS161pp)
   2 Phosphatidylglycerol (dihexadec-9-enoyl, n-C16:1) ⇌ Cardiolipin (tetrahexadec-9-enoyl, n-C16:1) + Glycerol  (periplasm)

195. Cardiolipin hydrolase (periplasm, n-C16:1) (CLPNH161pp)
   H2O + Cardiolipin (tetrahexadec-9-enoyl, n-C16:1) → H+ + 1,2-dihexadec-9-enoyl-sn-glycerol 3-phosphate + Phosphatidylglycerol (dihexadec-9-enoyl, n-C16:1)  (periplasm)

196. Phosphatidate phosphatase (periplasmic, n-C16:1) (PAPA161pp)
   H2O + 1,2-dihexadec-9-enoyl-sn-glycerol 3-phosphate → 1,2-Diacyl-sn-glycerol (dihexadec-9-enoyl, n-C16:1) + Phosphate  (periplasm)

197. Phospholipase A1 (phosphatidate, n-C16:1) (periplasm) (PLIPA1A161pp)
   H2O + 1,2-dihexadec-9-enoyl-sn-glycerol 3-phosphate → 2-hexadec-9-enoyl-sn-glycerol 3-phosphate + Hexadecenoate (n-C16:1)  (periplasm)

198. Phospholipase A2 (phosphatidate, n-C16:1) (periplasm) (PLIPA2A161pp)
   H2O + 1,2-dihexadec-9-enoyl-sn-glycerol 3-phosphate → H+ + Hexadecenoate (n-C16:1) + 1-hexadec-9-enoyl-sn-glycerol 3-phosphate  (periplasm)

199. Lysophospholipase L1 (2-acylglycerophosphotidate, n-C16:1) (periplasm) (LPLIPAL1A161pp)
   H2O + 1-hexadec-9-enoyl-sn-glycerol 3-phosphate → H+ + Hexadecenoate (n-C16:1) + Glycerol 3-phosphate  (periplasm)

200. Phospholipase A1 (phosphatidylglycerol, n-C16:1) (periplasm) (PLIPA1G161pp)
   H2O + Phosphatidylglycerol (dihexadec-9-enoyl, n-C16:1) → H+ + 2-Acyl-sn-glycero-3-phosphoglycerol (n-C16:1) + Hexadecenoate (n-C16:1)  (periplasm)

201. Phospholipase A2 (phosphatidylglycerol, n-C16:1) (periplasm) (PLIPA2G161pp)
   H2O + Phosphatidylglycerol (dihexadec-9-enoyl, n-C16:1) → H+ + Hexadecenoate (n-C16:1) + 1-Acyl-sn-glycero-3-phosphoglycerol (n-C16:1)  (periplasm)

202. Lysophospholipase L1 (2-acylglycerophosphoglycerol, n-C16:1) (periplasm) (LPLIPAL1G161pp)
   H2O + 1-Acyl-sn-glycero-3-phosphoglycerol (n-C16:1) → H+ + Hexadecenoate (n-C16:1) + Glycerophosphoglycerol  (periplasm)

203. Cardiolipin synthase (periplasmic, n-C18:0) (CLPNS180pp)
   2 Phosphatidylglycerol (dioctadecanoyl, n-C18:0) ⇌ Cardiolipin (tetraoctadecanoyl, n-C18:0) + Glycerol  (periplasm)

204. Cardiolipin hydrolase (periplasm, n-C18:0) (CLPNH180pp)
   H2O + Cardiolipin (tetraoctadecanoyl, n-C18:0) → H+ + 1,2-dioctadecanoyl-sn-glycerol 3-phosphate + Phosphatidylglycerol (dioctadecanoyl, n-C18:0)  (periplasm)

205. Phosphatidate phosphatase (periplasmic, n-C18:0) (PAPA180pp)
   H2O + 1,2-dioctadecanoyl-sn-glycerol 3-phosphate → 1,2-Diacyl-sn-glycerol (dioctadecanoyl, n-C18:0) + Phosphate  (periplasm)

206. Phospholipase A1 (phosphatidate, n-C18:0) (periplasm) (PLIPA1A180pp), EC 3.1.1.32
   H2O + 1,2-dioctadecanoyl-sn-glycerol 3-phosphate → 2-octadecanoyl-sn-glycerol 3-phosphate + Octadecanoate (n-C18:0)  (periplasm)

207. Phospholipase A2 (phosphatidate, n-C18:0) (periplasm) (PLIPA2A180pp), EC 3.1.1.4
   H2O + 1,2-dioctadecanoyl-sn-glycerol 3-phosphate → H+ + Octadecanoate (n-C18:0) + 1-octadecanoyl-sn-glycerol 3-phosphate  (periplasm)

208. Lysophospholipase L1 (2-acylglycerophosphotidate, n-C18:0) (periplasm) (LPLIPAL1A180pp), EC 3.1.1.5
   H2O + 1-octadecanoyl-sn-glycerol 3-phosphate → H+ + Octadecanoate (n-C18:0) + Glycerol 3-phosphate  (periplasm)

209. Phospholipase A1 (phosphatidylglycerol, n-C18:0) (periplasm) (PLIPA1G180pp)
   H2O + Phosphatidylglycerol (dioctadecanoyl, n-C18:0) → H+ + 2-Acyl-sn-glycero-3-phosphoglycerol (n-C18:0) + Octadecanoate (n-C18:0)  (periplasm)

210. Phospholipase A2 (phosphatidylglycerol, n-C18:0) (periplasm) (PLIPA2G180pp)
   H2O + Phosphatidylglycerol (dioctadecanoyl, n-C18:0) → H+ + Octadecanoate (n-C18:0) + 1-Acyl-sn-glycero-3-phosphoglycerol (n-C18:0)  (periplasm)

211. Lysophospholipase L1 (2-acylglycerophosphoglycerol, n-C18:0) (periplasm) (LPLIPAL1G180pp)
   H2O + 1-Acyl-sn-glycero-3-phosphoglycerol (n-C18:0) → H+ + Octadecanoate (n-C18:0) + Glycerophosphoglycerol  (periplasm)

212. Cardiolipin synthase (periplasmic, n-C18:1) (CLPNS181pp)
   2 Phosphatidylglycerol (dioctadec-11-enoyl, n-C18:1) ⇌ Cardiolipin (tetraoctadec-11-enoyl, n-C18:1) + Glycerol  (periplasm)

213. Cardiolipin hydrolase (periplasm, n-C18:1) (CLPNH181pp)
   H2O + Cardiolipin (tetraoctadec-11-enoyl, n-C18:1) → H+ + 1,2-dioctadec-11-enoyl-sn-glycerol 3-phosphate + Phosphatidylglycerol (dioctadec-11-enoyl, n-C18:1)  (periplasm)

214. Phosphatidate phosphatase (periplasmic, n-C18:1) (PAPA181pp)
   H2O + 1,2-dioctadec-11-enoyl-sn-glycerol 3-phosphate → 1,2-Diacyl-sn-glycerol (dioctadec-11-enoyl, n-C18:1) + Phosphate  (periplasm)

215. Phospholipase A1 (phosphatidate, n-C18:1) (periplasm) (PLIPA1A181pp)
   H2O + 1,2-dioctadec-11-enoyl-sn-glycerol 3-phosphate → 2-octadec-11-enoyl-sn-glycerol 3-phosphate + Octadecenoate (n-C18:1)  (periplasm)

216. Phospholipase A2 (phosphatidate, n-C18:1) (periplasm) (PLIPA2A181pp)
   H2O + 1,2-dioctadec-11-enoyl-sn-glycerol 3-phosphate → H+ + Octadecenoate (n-C18:1) + 1-octadec-11-enoyl-sn-glycerol 3-phosphate  (periplasm)

217. Lysophospholipase L1 (2-acylglycerophosphotidate, n-C18:1) (periplasm) (LPLIPAL1A181pp)
   H2O + 1-octadec-11-enoyl-sn-glycerol 3-phosphate → H+ + Octadecenoate (n-C18:1) + Glycerol 3-phosphate  (periplasm)

218. Phospholipase A1 (phosphatidylglycerol, n-C18:1) (periplasm) (PLIPA1G181pp)
   H2O + Phosphatidylglycerol (dioctadec-11-enoyl, n-C18:1) → H+ + 2-Acyl-sn-glycero-3-phosphoglycerol (n-C18:1) + Octadecenoate (n-C18:1)  (periplasm)

219. Phospholipase A2 (phosphatidylglycerol, n-C18:1) (periplasm) (PLIPA2G181pp)
   H2O + Phosphatidylglycerol (dioctadec-11-enoyl, n-C18:1) → H+ + Octadecenoate (n-C18:1) + 1-Acyl-sn-glycero-3-phosphoglycerol (n-C18:1)  (periplasm)

220. Lysophospholipase L1 (2-acylglycerophosphoglycerol, n-C18:1) (periplasm) (LPLIPAL1G181pp)
   H2O + 1-Acyl-sn-glycero-3-phosphoglycerol (n-C18:1) → H+ + Octadecenoate (n-C18:1) + Glycerophosphoglycerol  (periplasm)

221. Phosphatidylglycerol phosphate phosphatase (periplasm, n-C14:0) (PGPP140pp)
   H2O + Phosphatidylglycerophosphate (ditetradecanoyl, n-C14:0) → Phosphate + Phosphatidylglycerol (ditetradecanoyl, n-C14:0)  (periplasm)

222. Phosphatidylglycerol phosphate phosphatase (periplasm, n-C14:1) (PGPP141pp)
   H2O + Phosphatidylglycerophosphate (ditetradec-7-enoyl, n-C14:1) → Phosphate + Phosphatidylglycerol (ditetradec-7-enoyl, n-C14:1)  (periplasm)

223. Phosphatidylglycerol phosphate phosphatase (periplasm, n-C16:0) (PGPP160pp), EC 3.1.3.27
   H2O + Phosphatidylglycerophosphate (dihexadecanoyl, n-C16:0) → Phosphate + Phosphatidylglycerol (dihexadecanoyl, n-C16:0)  (periplasm)

224. Phosphatidylglycerol phosphate phosphatase (periplasm, n-C16:1) (PGPP161pp), EC 3.1.3.27
   H2O + Phosphatidylglycerophosphate (dihexadec-9-enoyl, n-C16:1) → Phosphate + Phosphatidylglycerol (dihexadec-9-enoyl, n-C16:1)  (periplasm)

225. Phosphatidylglycerol phosphate phosphatase (periplasm, n-C18:0) (PGPP180pp), EC 3.1.3.27
   H2O + Phosphatidylglycerophosphate (dioctadecanoyl, n-C18:0) → Phosphate + Phosphatidylglycerol (dioctadecanoyl, n-C18:0)  (periplasm)

226. Phosphatidylglycerol phosphate phosphatase (periplasm, n-C18:1) (PGPP181pp), EC 3.1.3.27
   H2O + Phosphatidylglycerophosphate (dioctadec-11-enoyl, n-C18:1) → Phosphate + Phosphatidylglycerol (dioctadec-11-enoyl, n-C18:1)  (periplasm)

227. Phospholipase A1 (phosphatidylethanolamine, n-C12:0) (periplasm) (PLIPA1E120pp)
   H2O + Phosphatidylethanolamine (didodecanoyl, n-C12:0) → H+ + 2-Acyl-sn-glycero-3-phosphoethanolamine (n-C12:0) + Dodecanoate (n-C12:0)  (periplasm)

228. Phospholipase A1 (phosphatidylethanolamine, n-C14:0) (periplasm) (PLIPA1E140pp)
   H2O + Phosphatidylethanolamine (ditetradecanoyl, n-C14:0) → H+ + 2-Acyl-sn-glycero-3-phosphoethanolamine (n-C14:0) + Tetradecanoate (n-C14:0)  (periplasm)

229. Phospholipase A1 (phosphatidylethanolamine, n-C14:1) (periplasm) (PLIPA1E141pp)
   H2O + Phosphatidylethanolamine (ditetradec-7-enoyl, n-C14:1) → H+ + 2-Acyl-sn-glycero-3-phosphoethanolamine (n-C14:1) + Tetradecenoate (n-C14:1)  (periplasm)

230. Phospholipase A1 (phosphatidylethanolamine, n-C16:0) (periplasm) (PLIPA1E160pp), EC 3.1.1.32
   H2O + Phosphatidylethanolamine (dihexadecanoyl, n-C16:0) → H+ + 2-Acyl-sn-glycero-3-phosphoethanolamine (n-C16:0) + Hexadecanoate (n-C16:0)  (periplasm)

231. Phospholipase A1 (phosphatidylethanolamine, n-C16:1) (periplasm) (PLIPA1E161pp)
   H2O + Phosphatidylethanolamine (dihexadec-9enoyl, n-C16:1) → H+ + 2-Acyl-sn-glycero-3-phosphoethanolamine (n-C16:1) + Hexadecenoate (n-C16:1)  (periplasm)

232. Phospholipase A1 (phosphatidylethanolamine, n-C18:0) (periplasm) (PLIPA1E180pp), EC 3.1.1.32
   H2O + Phosphatidylethanolamine (dioctadecanoyl, n-C18:0) → H+ + 2-Acyl-sn-glycero-3-phosphoethanolamine (n-C18:0) + Octadecanoate (n-C18:0)  (periplasm)

233. Phospholipase A1 (phosphatidylethanolamine, n-C18:1) (periplasm) (PLIPA1E181pp)
   H2O + Phosphatidylethanolamine (dioctadec-11-enoyl, n-C18:1) → H+ + 2-Acyl-sn-glycero-3-phosphoethanolamine (n-C18:1) + Octadecenoate (n-C18:1)  (periplasm)

234. Phospholipase A2 (phosphatidylethanolamine, n-C12:0) (periplasm) (PLIPA2E120pp)
   H2O + Phosphatidylethanolamine (didodecanoyl, n-C12:0) → H+ + Dodecanoate (n-C12:0) + 1-Acyl-sn-glycero-3-phosphoethanolamine (n-C12:0)  (periplasm)

235. Lysophospholipase L1 (2-acylglycerophosphoethanolamine, n-C12:0) (periplasm) (LPLIPAL1E120pp)
   H2O + 1-Acyl-sn-glycero-3-phosphoethanolamine (n-C12:0) → H+ + Dodecanoate (n-C12:0) + Sn-Glycero-3-phosphoethanolamine  (periplasm)

236. Glycerophosphodiester phosphodiesterase (Glycerophosphoethanolamine) (GPDDA2pp), EC 3.1.4.2, 3.1.4.46
   H2O + Sn-Glycero-3-phosphoethanolamine → H+ + Ethanolamine + Glycerol 3-phosphate  (periplasm)

237. Phospholipase A2 (phosphatidylethanolamine, n-C14:0) (periplasm) (PLIPA2E140pp)
   H2O + Phosphatidylethanolamine (ditetradecanoyl, n-C14:0) → H+ + Tetradecanoate (n-C14:0) + 1-Acyl-sn-glycero-3-phosphoethanolamine (n-C14:0)  (periplasm)

238. Lysophospholipase L1 (2-acylglycerophosphoethanolamine, n-C14:0) (periplasm) (LPLIPAL1E140pp)
   H2O + 1-Acyl-sn-glycero-3-phosphoethanolamine (n-C14:0) → H+ + Tetradecanoate (n-C14:0) + Sn-Glycero-3-phosphoethanolamine  (periplasm)

239. Phospholipase A2 (phosphatidylethanolamine, n-C14:1) (periplasm) (PLIPA2E141pp)
   H2O + Phosphatidylethanolamine (ditetradec-7-enoyl, n-C14:1) → H+ + Tetradecenoate (n-C14:1) + 1-Acyl-sn-glycero-3-phosphoethanolamine (n-C14:1)  (periplasm)

240. Lysophospholipase L1 (2-acylglycerophosphoethanolamine, n-C14:1) (periplasm) (LPLIPAL1E141pp)
   H2O + 1-Acyl-sn-glycero-3-phosphoethanolamine (n-C14:1) → H+ + Tetradecenoate (n-C14:1) + Sn-Glycero-3-phosphoethanolamine  (periplasm)

241. Phospholipase A2 (phosphatidylethanolamine, n-C16:0) (periplasm) (PLIPA2E160pp)
   H2O + Phosphatidylethanolamine (dihexadecanoyl, n-C16:0) → H+ + Hexadecanoate (n-C16:0) + 1-Acyl-sn-glycero-3-phosphoethanolamine (n-C16:0)  (periplasm)

242. Lysophospholipase L1 (2-acylglycerophosphoethanolamine, n-C16:0) (periplasm) (LPLIPAL1E160pp)
   H2O + 1-Acyl-sn-glycero-3-phosphoethanolamine (n-C16:0) → H+ + Hexadecanoate (n-C16:0) + Sn-Glycero-3-phosphoethanolamine  (periplasm)

243. Phospholipase A2 (phosphatidylethanolamine, n-C16:1) (periplasm) (PLIPA2E161pp)
   H2O + Phosphatidylethanolamine (dihexadec-9enoyl, n-C16:1) → H+ + Hexadecenoate (n-C16:1) + 1-Acyl-sn-glycero-3-phosphoethanolamine (n-C16:1)  (periplasm)

244. Lysophospholipase L1 (2-acylglycerophosphoethanolamine, n-C16:1) (periplasm) (LPLIPAL1E161pp)
   H2O + 1-Acyl-sn-glycero-3-phosphoethanolamine (n-C16:1) → H+ + Hexadecenoate (n-C16:1) + Sn-Glycero-3-phosphoethanolamine  (periplasm)

245. Phospholipase A2 (phosphatidylethanolamine, n-C18:0) (periplasm) (PLIPA2E180pp)
   H2O + Phosphatidylethanolamine (dioctadecanoyl, n-C18:0) → H+ + Octadecanoate (n-C18:0) + 1-Acyl-sn-glycero-3-phosphoethanolamine (n-C18:0)  (periplasm)

246. Lysophospholipase L1 (2-acylglycerophosphoethanolamine, n-C18:0) (periplasm) (LPLIPAL1E180pp)
   H2O + 1-Acyl-sn-glycero-3-phosphoethanolamine (n-C18:0) → H+ + Octadecanoate (n-C18:0) + Sn-Glycero-3-phosphoethanolamine  (periplasm)

247. Phospholipase A2 (phosphatidylethanolamine, n-C18:1) (periplasm) (PLIPA2E181pp)
   H2O + Phosphatidylethanolamine (dioctadec-11-enoyl, n-C18:1) → H+ + Octadecenoate (n-C18:1) + 1-Acyl-sn-glycero-3-phosphoethanolamine (n-C18:1)  (periplasm)

248. Lysophospholipase L1 (2-acylglycerophosphoethanolamine, n-C18:1) (periplasm) (LPLIPAL1E181pp)
   H2O + 1-Acyl-sn-glycero-3-phosphoethanolamine (n-C18:1) → H+ + Octadecenoate (n-C18:1) + Sn-Glycero-3-phosphoethanolamine  (periplasm)